One subsystem of reconC (resendislab/Modeling_Heterogeneity_Cancer_Metabolism_MICOM), a genome-scale metabolic model of Homo sapiens: 11 reactions and 7 genes.

1. carbamoyl-phosphate synthase (glutamine-hydrolysing), EC 6.3.5.5
   H2O + 2 ATP(4-) + hydrogencarbonate + L-glutamine -> 2 ADP(3-) + 2 H+ + phosphate + L-glutamate(1-) + carbamoyl phosphate(2-)  (cytoplasm)
   Genes: CAD

2. aspartate carbamoyltransferase (reversible), EC 2.1.3.2
   L-aspartate(1-) + carbamoyl phosphate(2-) <-> H+ + phosphate + N-carbamoyl-L-aspartate(2-)  (cytoplasm)
   Genes: CAD
   Evidence: PMID 2565865, 8619816

3. dihydroorotase, EC 3.5.2.3
   H2O + (S)-dihydroorotate <-> H+ + N-carbamoyl-L-aspartate(2-)  (cytoplasm)
   Genes: CAD
   Evidence: PMID 2565865, 8619816

4. orotidine-5-phosphate decarboxylase, EC 4.1.1.23
   H+ + orotidine 5'-phosphate(3-) -> CO2 + UMP(2-)  (cytoplasm)
   Genes: UMPS
   Evidence: PMID 3279416, 6574608, 6893554, 9042911

5. orotate phosphoribosyltransferase, EC 2.4.2.10
   diphosphate(3-) + orotidine 5'-phosphate(3-) <-> 5-O-phosphonato-alpha-D-ribofuranosyl diphosphate(5-) + orotate  (cytoplasm)
   Genes: UMPS
   Evidence: PMID 3279416, 6574608, 6893554, 9042911

6. uridine kinase (ATP:Uridine), EC 2.7.1.48
   ATP(4-) + uridine -> ADP(3-) + H+ + UMP(2-)  (cytoplasm)
   Genes: UCK2 or UCK1 or UCKL1
   Evidence: PMID 11306702, 12199906, 8812458

7. RE0452, EC 2.7.4.9
   dATP(4-) + dTMP(2-) <-> dADP(3-) + dTDP(3-)  (mitochondrion)
   Evidence: PMID 8024690

8. RE0453, EC 2.7.4.6
   dATP(4-) + dTDP(3-) <-> dADP(3-) + dTTP(4-)  (cytoplasm)
   Evidence: PMID 3026468

9. RE1530, EC 2.7.1.21
   dGTP + 2'-deoxyuridine <-> H+ + dGDP(2-) + dUMP(2-)  (cytoplasm)
   Evidence: PMID 11812127

10. dTMP kinase in mitochondria, EC 2.7.4.12, 2.7.4.13, 2.7.4.9
   ATP(4-) + dTMP(2-) -> ADP(3-) + dTDP(3-)  (mitochondrion)
   Genes: DTYMK
   Evidence: PMID 17403938

11. dihydoorotic acid dehydrogenase (quinone10), EC 1.3.3.1
   coenzyme Q10 [mitochondrion] + (S)-dihydroorotate [cytoplasm] -> ubiquinol-10 [mitochondrion] + orotate [cytoplasm]
   Genes: DHODH
   Evidence: PMID 10727948, 9693067
   Note: _06-15-05 - EC 1.3.3.1 IT based on Bader et al, 1998, Prot. Expr. Purif,., 13,414-422 (I guess it is ubiquinone but i am not sure ) (needs FMN as cofactor) v(enzyme is located in inner-membrane of mitochondria, reaction take place in cytosol (Fig. 8 Rawls et al PMID: 10727948 )

Genes: CAD, UMPS, UCK2, UCK1, UCKL1, DTYMK, DHODH

Subsystem: Pyrimidine synthesis